pyrimidine deoxyribonucleotides de novo biosynthesis I in an organism or community that the file does not name
Subsystem of Pelethosoma_sp944332155_corn_gapFilled_adapted (ParkinsonLab/Chicken_microbiome), a genome-scale metabolic model of an organism or community that the file does not name. It holds 3 reactions and 10 genes.

1. ATP phosphohydrolase (protein-secreting) (rxn00062_c0), EC 7.6.2.2, 3.6.3.44
   H2O + ATP => Phosphate + H+ + ADP  (cytosol)
   Genes: (k141_110_5022_5753 or k141_136_754_80 or k141_145_7311_6586 or k141_161_3133_1133 or k141_220_3019_1439 or k141_220_1428_4 or k141_49_2388_4346 or k141_61_4282_2735) and k141_173_560_3379

2. 5,10-Methylenetetrahydrofolate:dUMP C-methyltransferase (rxn01520_c0), EC 2.1.1.45
   5-10-Methylenetetrahydrofolate + dUMP => dTMP + Dihydrofolate  (cytosol)
   Genes: k141_241_3440_2544

3. TMDSf (rxn11007_c0), EC 2.1.1.45
   5-10-Methylenetetrahydrofolate + dUMP + FMNH2 <=> H+ + dTMP + FMN + Tetrahydrofolate  (cytosol)
   Genes: k141_241_3440_2544